One subsystem of lane121s003955_bin.1.s (franciscozorrilla/soil_auxo), a genome-scale metabolic model of an organism or community that the file does not name: 3 reactions and 3 genes.
The model file names no subsystems; reactions are grouped by the subsystem or pathway that their identifiers have in BiGG, VMH, KEGG or MetaCyc, so a group may be only a fragment of its pathway.

1. Menaquinone cytochrome oxidoreductase (periplasmic) 3 proton translocated / 2e-
   2 Ferricytochrome c [cytosol] + H+ [cytosol] + Menaquinol 8 [cytosol] → 2 Ferrocytochrome C [cytosol] + 3 H+ [periplasm] + Menaquinone 8 [cytosol]
   Genes: NODE_24_length_57269_cov_114_721395_6

2. Menaquinone:FAD oxidoreductase
   FADH2 + Menaquinone 8 → FAD + Menaquinol 8  (cytosol)
   Genes: NODE_10_length_166765_cov_135_557185_150 or NODE_50_length_1093_cov_24_480315_1

3. Hydrogenase (menaquinone8: 2 protons)
   Hydrogen [cytosol] + 2 H+ [cytosol] + Menaquinone 8 [cytosol] → 2 H+ [extracellular space] + Menaquinol 8 [cytosol]

Subsystem: Energy Metabolism